# Cardiolipin Biosynthesis CL(15:0/i-17:0/i-18:0/20:0) (SMP0223271, PW224964)

Organism: Homo sapiens
Category: Metabolite Pathway / Metabolic

## Reactions among these elements
1. Dihydroxyacetone phosphate + NADH => Glycerol 3-phosphate + NAD; catalysed by Glycerol-3-phosphate dehydrogenase [NAD(+)], cytoplasmic (GPD1)
2. CDP-DG(15:0/15:0) + Glycerol 3-phosphate => PGP(15:0/15:0) + Cytidine monophosphate; catalysed by CDP-diacylglycerol--glycerol-3-phosphate 3-phosphatidyltransferase, mitochondrial

## Proteins
Glycerol-3-phosphate dehydrogenase [NAD(+)], cytoplasmic (GPD1, P21695); 1-Acyl-sn-glycerol-3-phosphate acyltransferase epsilon (AGPAT5, Q9NUQ2); Phosphatidate cytidylyltransferase 2 (CDS2, O95674); CDP-diacylglycerol--glycerol-3-phosphate 3-phosphatidyltransferase, mitochondrial (PGS1, Q32NB8); Phosphatidylglycerophosphatase and protein-tyrosine phosphatase 1 (PTPMT1, Q8WUK0); Cardiolipin synthase (CRLS1, Q9UJA2); Glycerol-3-phosphate acyltransferase

## Genes in the diagram
GPAM

## Metabolites
CDP-DG(15:0/15:0); Coenzyme A; Cytidine monophosphate; Cytidine triphosphate; Dihydroxyacetone phosphate; Glycerol 3-phosphate; Hydrogen Ion; LysoPA(15:0/0:0); NAD; NADH; Oleoyl-CoA; PA(15:0/15:0); PG(16:0/16:0); PGP(15:0/15:0); Phosphate; Pyrophosphate; Tetradecanoyl-CoA ; Water

## Summary
Cardiolipin (CL) is an important component of the inner mitochondrial membrane where it constitutes about 20% of the total lipid composition. It is essential for the optimal function of numerous enzymes that are involved in mitochondrial energy metabolism (Wikipedia). Cardiolipin biosynthesis occurs mainly in the mitochondria, but there also exists an alternative synthesis route for CDP-diacylglycerol that takes place in the endoplasmic reticulum. This second route may supplement this pathway. All membrane-localized enzymes are coloured dark green in the image. First, dihydroxyacetone phosphate (or glycerone phosphate) from glycolysis is used by the cytosolic enzyme glycerol-3-phosphate dehydrogenase [NAD(+)] to synthesize sn-glycerol 3-phosphate. Second, the mitochondrial outer membrane enzyme glycerol-3-phosphate acyltransferase esterifies an acyl-group to the sn-1 position of sn-glycerol 3-phosphate to form 1-acyl-sn-glycerol 3-phosphate (lysophosphatidic acid or LPA). Third, the enzyme 1-acyl-sn-glycerol-3-phosphate acyltransferase converts LPA into phosphatidic acid (PA or 1,2-diacyl-sn-glycerol 3-phosphate) by esterifying an acyl-group to the sn-2 position of the glycerol backbone. PA is then transferred to the inner mitochondrial membrane to continue cardiolipin synthesis. Fourth, magnesium-dependent phosphatidate cytidylyltransferase catalyzes the conversion of PA into CDP-diacylglycerol. Fifth, CDP-diacylglycerol--glycerol-3-phosphate 3-phosphatidyltransferase synthesizes phosphatidylglycerophosphate (PGP). Sixth, phosphatidylglycerophosphatase and protein-tyrosine phosphatase dephosphorylates PGP to form phosphatidylglycerol (PG). Last, cardiolipin synthase catalyzes the synthesis of cardiolipin by transferring a phosphatidyl group from a second CDP-diacylglycerol to PG. It requires a divalent metal cation cofactor.

## References
PMID 16678169, PMID 21173190, PMID 22409430, PMID 18238778, PMID 16460752, PMID 24549054, PMID 7772607, PMID 14702039, PMID 17974005